3-chlorocatechol degradation II (ortho) in an organism or community that the file does not name
Subsystem of agita_genomic (mishakula-group/Dechloromonas_agitata_GSM), a genome-scale metabolic model of an organism or community that the file does not name. It holds 4 reactions and 1 gene.

1. 4-Carboxymethylenebut-2-en-4-olide lactonohydrolase (rxn02747_c0), EC 3.1.1.45
   H2O-c0 + 4-Carboxymethylenebut-2-en-4-olide → H+-c0 + Maleylacetate  (cytosol)
   Genes: NZ_KI912532_1_667657_666794

2. 5-fluoromuconolactone lactonohydrolase (rxn07908_c0), EC 3.1.1.45
   H2O-c0 + 5-Fluoromuconolactone ⇌ 2 H+-c0 + Maleylacetate + F-  (cytosol)
   Genes: NZ_KI912532_1_667657_666794

3. 4-fluoromuconolactone lactonohydrolase (rxn07909_c0), EC 3.1.1.45
   H2O-c0 + 4-Fluoromuconolactone ⇌ 2 H+-c0 + Maleylacetate + F-  (cytosol)
   Genes: NZ_KI912532_1_667657_666794

4. 4-carboxymethylenebut-2-en-4-olide lactonohydrolase (rxn04653_c0), EC 3.1.1.45
   H2O-c0 + trans-4-Carboxymethylenebut-2-en-4-olide → H+-c0 + Maleylacetate  (cytosol)
   Genes: NZ_KI912532_1_667657_666794